AGORA 1.03 Alcaligenes faecalis subsp. faecalis NCIB 8687: genome-scale metabolic model of Alcaligenes faecalis subsp. faecalis NCIB 8687
AGORA reconstructs the metabolism of human gut microbes semi-automatically (Magnusdottir et al. 2017, PMID 27893703).

The model has 1491 reactions, 1249 metabolites and 1052 genes. Metabolites by compartment: cytosol 1092, extracellular space 157.

Subsystems (reactions, genes):
- Transport, extracellular: 181, 168
- Exchange/demand reaction: 167, 116
- Glycerophospholipid metabolism: 136, 20
- Fatty acid synthesis: 134, 37
- Nucleotide interconversion: 65, 37
- Valine, leucine, and isoleucine metabolism: 36, 42
- Cell wall biosynthesis: 36, 21
- Folate metabolism: 33, 21
- Lipopolysaccharide biosynthesis: 30, 16
- Arginine and proline metabolism: 26, 32
- Ubiquinone and other terpenoid-quinone biosynthesis: 26, 22
- Phenylalanine metabolism: 25, 29
- Citric acid cycle: 23, 27
- Methionine and cysteine metabolism: 23, 33
- Glycolysis/gluconeogenesis: 22, 30
- Glyoxylate and dicarboxylate metabolism: 21, 25
- Pyruvate metabolism: 20, 32
- Glycine, serine, alanine, and threonine metabolism: 20, 31
- Histidine metabolism: 20, 27
- Peptide metabolism: 18, 4
- NAD metabolism: 18, 14
- Reactions with no subsystem: 18, 39
- Tryptophan metabolism: 17, 19
- Terpenoid backbone biosynthesis: 17, 11
- Propanoate metabolism: 16, 27
- Biotin metabolism: 16, 12
- Vitamin B2 metabolism: 16, 18
- Vitamin B12 metabolism: 15, 6
- Vitamin B6 metabolism: 14, 14
- Butanoate metabolism: 13, 13
- Fatty acid oxidation: 13, 11
- Pyrimidine catabolism: 13, 9
- Lysine metabolism: 12, 11
- Purine synthesis: 12, 12
- Pyrimidine synthesis: 12, 17
- CoA synthesis: 11, 11
- Pentose phosphate pathway: 11, 10
- Thiamine metabolism: 11, 8
- Alanine and aspartate metabolism: 11, 18
- Glutamate metabolism: 11, 16
- Tyrosine metabolism: 10, 12
- Sulfur metabolism: 10, 12
- Aminosugar metabolism: 9, 10
- Heme synthesis: 9, 8
- Nitrogen metabolism: 9, 14
- Benzoate degradation: 8, 8
- Purine catabolism: 8, 11
- Urea cycle: 8, 13
- beta-Alanine metabolism: 6, 8
- Glutathione metabolism: 6, 10
- Pentose and glucuronate interconversions: 6, 7
- Oxidative phosphorylation: 5, 14
- Cholesterol metabolism: 5, 7
- Unassigned: 5, 6
- Nucleotide salvage pathway: 4, 3
- Galactose metabolism: 3, 4
- Miscellaneous: 3, 3
- Naphthalene degradation: 3, 1
- Others: 3, 11
- Inositol phosphate metabolism: 3, 2
- ROS detoxification: 3, 6
- Polycyclic aromatic hydrocarbon degradation: 2, 1
- Vitamin A metabolism: 2, 6
- Methane metabolism: 2, 1
- Fructose and mannose metabolism: 2, 2
- Nucleotide sugar metabolism: 2, 3
- tRNA Charging: 2, 2
- Bile acid synthesis: 2, 6
- Selenoamino acid metabolism: 2, 3
- Aminobenzoate degradation: 1, 1
- Ascorbate and aldarate metabolism: 1, 1
- Tetrahydrobiopterin metabolism: 1, 2
- Biosynthesis of siderophore group nonribosomal peptides: 1, 2
- Taurine and hypotaurine metabolism: 1, 3
- Aminophosphonate metabolism: 1, 1
- Lipoate metabolism: 1, 1
- Carbon fixation in photosynthetic organisms: 1, 1
- Steroid metabolism: 1, 1
- Starch and sucrose metabolism: 1, 1

Biomass reaction biomass411: 0.0030965 10-Formyltetrahydrofolate + 0.0030965 2-Demethylmenaquinone 8 + 0.0030965 5-Methyltetrahydrofolate + 0.0030965 acyl carrier protein + 0.025011 Peptidoglycan polymer (n subunits) + 0.0030965 Adenosylcobalamin + 0.42793 L-alanine + 0.0030965 S-Adenosyl-L-methionine + 0.2467 L-argininium(1+) + 0.20083 L-asparagine + 0.20083 L-aspartate(1-) + 40.1102 ATP + 0.0030965 calcium(2+) + 0.0030965 Chloride + 0.010648 cardiolipin (tetraoctadecanoyl, n-C18:0) + 0.010648 cardiolipin (14-methyl-hexadecanoyl, anteiso-C17) + 0.010648 cardiolipin (15-methyl-hexadecanoyl, iso-C17) + 0.0030965 Coenzyme A + 0.0030965 Co2+ + 0.025011 core oligosaccharide lipid A + 0.084104 CTP + 0.0030965 Cu2+ + 0.076146 L-cysteine + 0.013723 dATP + 0.018316 dCTP + 0.018316 dGTP + DNA replication + 0.013723 dTTP + 0.0030965 Flavin adenine dinucleotide oxidized + 0.0030965 Fe2+ + 0.0030965 Fe3+ + 0.21909 L-glutamine + 0.21909 L-glutamate(1-) + 0.50987 Glycine + 0.0030965 Reduced glutathione + 0.13541 GTP + 35.5403 Water + 0.079264 L-histidine + 0.2418 L-isoleucine + 0.0030965 potassium + 0.37539 L-leucine + 0.28544 L-lysinium(1+) + 0.1278 L-methionine + 0.0030965 magnesium + 0.0030965 Mn2+ + 0.0030965 Menaquinone 8 + 0.0030965 Nicotinamide adenine dinucleotide + 0.0030965 Nicotinamide adenine dinucleotide phosphate + 0.010648 phosphatidylethanolamine (dioctadecanoyl, n-C18:0) + 0.010648 Phosphatidylethanolamine (14-methyl-hexadecanoyl, anteiso-C17) + 0.010648 Phosphatidylethanolamine (15-methyl-hexadecanoyl, iso-C17) + 0.010648 Phosphatidylglycerol (dioctadecanoyl, n-C18:0) + 0.010648 Phosphatidylglycerol (14-methyl-hexadecanoyl, anteiso-C17) + 0.010648 Phosphatidylglycerol (15-methyl-hexadecanoyl, iso-C17) + 0.15452 L-phenylalanine + 0.0030965 Protoheme + 0.18435 L-proline + Protein biosynthesis + 0.0030965 Putrescine + 0.0030965 Pyridoxal 5-phosphate + 0.0030965 Ubiquinone-8 + 0.0030965 Riboflavin + RNA transcription + 0.17946 L-serine + 0.0030965 Siroheme + 0.0030965 sulfate + 0.0030965 Spermidine + 0.0030965 5,6,7,8-Tetrahydrofolate + 0.0030965 Thiamine diphosphate + 0.21107 L-threonine + 0.047202 L-tryptophan + 0.12068 L-tyrosine + 0.025011 Undecaprenyl diphosphate + 0.090832 UTP + 0.35223 L-valine + 0.0030965 Zinc => 0.025011 Peptidoglycan polymer (n-1 subunits) + 40 ADP + 0.0030965 apoprotein + Produced biomass + 0.0030965 Cobinamide + 0.0030965 5,6-Dimethylbenzimidazole + 40 proton + 39.9969 hydrogenphosphate + 0.4846 Diphosphate